AGORA2 Kluyvera intermedia NBRC 102594 ATCC 33110: Pentose phosphate pathway
Organism: Kluyvera intermedia NBRC 102594 ATCC 33110
26 reactions and 25 genes.
Reactions are grouped by the subsystem they have in other AGORA2 strains.

- 5-Dehydro-D-gluconate + proton + Nicotinamide adenine dinucleotide phosphate - reduced <-> D-gluconate + Nicotinamide adenine dinucleotide phosphate in the cytoplasm. 5-dehydro-D-gluconate reductase (EC 1.1.1.69), encoded by KIN01S_RS00405.
- ATP + D-gluconate -> 6-Phospho-D-gluconate + ADP + proton in the cytoplasm. gluconokinase (EC 2.7.1.12), encoded by KIN01S_RS09220 or KIN01S_RS00400 or KIN01S_RS10695.
- 6-Phospho-D-gluconate -> 2-Dehydro-3-deoxy-D-gluconate 6-phosphate + Water in the cytoplasm. 6-phosphogluconate dehydratase (EC 4.2.1.12), encoded by KIN01S_RS10835.
- 2-Dehydro-3-deoxy-D-gluconate 6-phosphate <-> Glyceraldehyde 3-phosphate + Pyruvate in the cytoplasm. 2-dehydro-3-deoxy-D-gluconate-6-phosphate (EC 4.1.2.14), encoded by KIN01S_RS10840 and (KIN01S_RS15485 or KIN01S_RS10840).
- 2-deoxy-D-ribose 5-phosphate(2-) <-> Acetaldehyde + Glyceraldehyde 3-phosphate in the cytoplasm. 2-Deoxy-D-ribose-5-phosphate acetaldehyde-lyase (EC 4.1.2.4), encoded by KIN01S_RS00065.
- Glyceraldehyde 3-phosphate + Sedoheptulose 7-phosphate <-> D-Erythrose 4-phosphate + D-Fructose 6-phosphate in the cytoplasm. Transaldolase (EC 2.2.1.2), encoded by KIN01S_RS00185 or KIN01S_RS07535 or KIN01S_RS12105.
- Sedoheptulose 1,7-bisphosphate <-> Dihydroxyacetone phosphate + D-Erythrose 4-phosphate in the cytoplasm. Sedoheptulose 1,7-bisphosphate D-glyceraldehyde-3-phosphate-lyase (EC 4.1.2.13), encoded by KIN01S_RS02425 or KIN01S_RS18080.
- D-Erythrose 4-phosphate + D-xylulose 5-phosphate(2-) <-> D-Fructose 6-phosphate + Glyceraldehyde 3-phosphate in the cytoplasm. Transketolase (EC 2.2.1.1), encoded by KIN01S_RS00950 or KIN01S_RS02385.
- alpha-D-Ribose 5-phosphate + D-xylulose 5-phosphate(2-) <-> Glyceraldehyde 3-phosphate + Sedoheptulose 7-phosphate in the cytoplasm. Transketolase (EC 2.2.1.1), encoded by KIN01S_RS02385 or KIN01S_RS00950.
- ATP + Sedoheptulose 7-phosphate -> ADP + proton + Sedoheptulose 1,7-bisphosphate in the cytoplasm. ATPSedoheptulose 7-phosphate 1-phosphotransferase (EC 2.7.1.11), encoded by KIN01S_RS11980.
- 6-Phospho-D-gluconate + Nicotinamide adenine dinucleotide phosphate -> Carbon dioxide + Nicotinamide adenine dinucleotide phosphate - reduced + D-ribulose 5-phosphate(2-) in the cytoplasm. Phosphogluconate Dehydrogenase (EC 1.1.1.351, 1.1.1.44), encoded by KIN01S_RS16895.
- D-ribulose 5-phosphate(2-) <-> D-xylulose 5-phosphate(2-) in the cytoplasm. Ribulose 5-Phosphate 3-Epimerase (EC 5.1.3.1), encoded by KIN01S_RS09440.
- alpha-D-Ribose 5-phosphate <-> D-ribulose 5-phosphate(2-) in the cytoplasm. Ribose-5-Phosphate Isomerase (EC 5.3.1.6), encoded by KIN01S_RS02455.
- 6-Phospho-D-gluconate + Nicotinamide adenine dinucleotide -> Carbon dioxide + Nicotinamide adenine dinucleotide - reduced + D-ribulose 5-phosphate(2-) in the cytoplasm. phosphogluconate dehydrogenase, NAD-dependent, encoded by KIN01S_RS16895.
- ATP + 2-deoxy-D-ribose -> 2-deoxy-D-ribose 5-phosphate(2-) + ADP + proton in the cytoplasm. Deoxyribokinase (EC 2.7.1.15), encoded by KIN01S_RS12210.
- 2-Deoxy-D-ribose 1-phosphate <-> 2-deoxy-D-ribose 5-phosphate(2-) in the cytoplasm. 2-Deoxy-D-Ribose 1-Phosphate 1, 5-Phosphomutase Ec:5.4.2.7, encoded by KIN01S_RS00075.
- beta-D-glucose 6-phosphate + Nicotinamide adenine dinucleotide phosphate <-> 6-phospho-D-glucono-1,5-lactone + proton + Nicotinamide adenine dinucleotide phosphate - reduced in the cytoplasm. beta-D-Glucose-6-phosphateNADP+ 1-oxoreductase (EC 1.1.1.49), encoded by KIN01S_RS10830.
- 6-phospho-D-glucono-1,5-lactone + Water -> 6-Phospho-D-gluconate + proton in the cytoplasm. 6-Phosphogluconolactonase (EC 3.1.1.31), encoded by KIN01S_RS07255.
- D-Glucose 6-phosphate + Nicotinamide adenine dinucleotide phosphate -> 6-phospho-D-glucono-1,5-lactone + proton + Nicotinamide adenine dinucleotide phosphate - reduced in the cytoplasm. glucose 6-phosphate dehydrogenase, encoded by KIN01S_RS10830.
- D-glucose [periplasm] + Water [periplasm] + Ubiquinone-8 [cytoplasm] -> D-gluconate [periplasm] + proton [periplasm] + Ubiquinol-8 [cytoplasm]. Glucose dehydrogenase (ubiquinone-8 as acceptor), periplasmatic, no gene assigned.
- alpha-D-Ribose 1-phosphate <-> alpha-D-Ribose 5-phosphate in the cytoplasm. Phosphopentomutase (EC 5.4.2.-, 5.4.2.2, 5.4.2.7), encoded by KIN01S_RS00075.
- ATP + alpha-D-Ribose 5-phosphate <-> AMP + proton + 5-Phospho-alpha-D-ribose 1-diphosphate in the cytoplasm. Phosphoribosylpyrophosphate Synthetase (EC 2.7.6.1), no gene assigned.
- ATP + D-ribose -> ADP + proton + alpha-D-Ribose 5-phosphate in the cytoplasm. Ribokinase (EC 2.7.1.15), encoded by KIN01S_RS12210.
- ATP + D-ribulose -> ADP + proton + D-ribulose 5-phosphate(2-) in the cytoplasm. D-Ribulokinase (EC 2.7.1.47), encoded by KIN01S_RS00500.
- ATP + L-Ribulose -> ADP + proton + L-Ribulose 5-phosphate in the cytoplasm. L-ribulokinase (L-ribulose) (EC 2.7.1.16), encoded by KIN01S_RS00500.
- ATP + D-xylulose -> ADP + proton + D-xylulose 5-phosphate(2-) in the cytoplasm. Xylulokinase (EC 2.7.1.17), encoded by KIN01S_RS09775.

Genes: KIN01S_RS00405, KIN01S_RS12210, KIN01S_RS00065, KIN01S_RS10840, KIN01S_RS15485, KIN01S_RS10835, KIN01S_RS02425, KIN01S_RS18080, KIN01S_RS10830, KIN01S_RS16895, KIN01S_RS09220, KIN01S_RS00400, KIN01S_RS10695, KIN01S_RS11980, KIN01S_RS07255, KIN01S_RS00075, KIN01S_RS00500, KIN01S_RS09440, KIN01S_RS02455, KIN01S_RS00185, KIN01S_RS07535, KIN01S_RS12105, KIN01S_RS02385, KIN01S_RS00950, KIN01S_RS09775